One subsystem of Gut microbiome atlas model msp_0325, a genome-scale metabolic model of Ruminococcus sp. UNK.MGS-30 (metagenomic species pangenome msp_0325): 10 reactions.
The model file names no subsystems; reactions are grouped by the subsystem or pathway that their identifiers have in BiGG, VMH, KEGG or MetaCyc, so a group may be only a fragment of its pathway.

reaction | equation | compartment | EC | gene rule | PMID
GTP 7,8-8,9-dihydrolase (pyrophosphate-forming) | 3 H2O + GTP -> PPi + Formate + H+ + 2,5-Diamino-6-(5'-phosphoribosylamino)-4-pyrimidineone | cytosol | 3.5.4.25 | - | -
2,5-Diamino-6-hydroxy-4-(5-phosphoribosylamino)-pyrimidine | H2O + H+ + 2,5-Diamino-6-(5'-phosphoribosylamino)-4-pyrimidineone -> NH3 + 5-Amino-6--5-phosphoribosylaminouracil | cytosol | 3.5.4.26 | - | -
5-amino-6-(5-phosphoribitylamino)uracil:NADP+ 1'-oxidoreductase | NADPH + H+ + 5-Amino-6--5-phosphoribosylaminouracil -> NADP + 5-Amino-6--5-phosphoribitylaminouracil | cytosol | 1.1.1.193 | - | -
pyrimidine phosphatase | H2O + 5-Amino-6--5-phosphoribitylaminouracil -> Phosphate + H+ + 4--1-D-Ribitylamino-5-aminouracil | cytosol | 3.1.3.- | - | -
6,7-Dimethyl-8-(1-D-ribityl)lumazine:6,7-dimethyl-8-(1-D-ribityl) | 4--1-D-Ribitylamino-5-aminouracil + 3-4-dihydroxy-2-butanone4-phosphate <-> 2 H2O + Phosphate + H+ + 6-7-Dimethyl-8--1-D-ribityllumazine | cytosol | 2.5.1.9 | - | -
6,7-Dimethyl-8-(1-D-ribityl)lumazine:6,7-dimethyl-8-(1-D-ribityl) | 2 6-7-Dimethyl-8--1-D-ribityllumazine -> Riboflavin + 4--1-D-Ribitylamino-5-aminouracil | cytosol | 2.5.1.9 | - | -
ATP:riboflavin 5'-phosphotransferase | ATP + Riboflavin -> ADP + FMN | cytosol | 2.7.1.26 | - | -
ATP:FMN adenylyltransferase | ATP + FMN -> PPi + FAD | cytosol | 2.7.7.2 | - | -
Riboflavin-5-phosphate phosphohydrolase (acid optimum) | H2O + FMN -> Phosphate + H+ + Riboflavin | cytosol | 3.1.3.2 | - | -
3,4-Dihydroxy-2-butanone 4-phosphate synthase | D-Ribulose5-phosphate -> Formate + H+ + 3-4-dihydroxy-2-butanone4-phosphate | cytosol | 4.1.99.12 | - | -

Subsystem: Riboflavin metabolism